Lactobacillus reuteri strain HI24 (Tjmoutinho/Lactobacillus): Fatty Acid Degradation
Organism: Limosilactobacillus reuteri
3 reactions and 11 genes.
The model file names no subsystems; reactions are grouped by the subsystem or pathway that their identifiers have in BiGG, VMH, KEGG or MetaCyc, so a group may be only a fragment of its pathway.

1. (S)-3-Hydroxybutanoyl-CoA:NAD+ oxidoreductase (rxn01451_c), EC 1.1.1.211, 1.1.1.35
   NAD + (S)-3-Hydroxybutyryl-CoA <=> NADH + H+ + Acetoacetyl-CoA  (cytosol)
   Genes: (1598_._264_._peg_._312 or 1598_._264_._peg_._313) or (1598_._264_._peg_._312 or 1598_._264_._peg_._313)

2. Acetyl-CoA:acetyl-CoA C-acetyltransferase (rxn00178_c), EC 2.3.1.9
   2 Acetyl-CoA <=> CoA + Acetoacetyl-CoA  (cytosol)
   Genes: (1598_._264_._peg_._1564 or 1598_._264_._peg_._447) or (1598_._264_._peg_._1564 or 1598_._264_._peg_._447)

3. primary_alcohol:NAD+ oxidoreductase (rxn05871_c), EC 1.1.1.1, 1.1.1.71
   NAD + 1-Alcohol <=> NADH + H+ + RCHO  (cytosol)
   Genes: 1598_._264_._peg_._195 or 1598_._264_._peg_._1961 or 1598_._264_._peg_._2011 or 1598_._264_._peg_._2012 or 1598_._264_._peg_._2110 or 1598_._264_._peg_._599 or 1598_._264_._peg_._633

Genes: 1598_._264_._peg_._312, 1598_._264_._peg_._313, 1598_._264_._peg_._1564, 1598_._264_._peg_._447, 1598_._264_._peg_._195, 1598_._264_._peg_._1961, 1598_._264_._peg_._2011, 1598_._264_._peg_._2012, 1598_._264_._peg_._2110, 1598_._264_._peg_._599, 1598_._264_._peg_._633